One subsystem of BiGGr 562_13780, a genome-scale metabolic model of Escherichia coli (genome 562.13780): 39 reactions and 20 genes.
The model file names no subsystems; reactions are grouped by the subsystem or pathway that their identifiers have in BiGG, VMH, KEGG or MetaCyc, so a group may be only a fragment of its pathway.

reaction | equation | compartment | EC | gene rule | PMID
Guanine transport via diffusion (extracellular to periplasm) | guanine [extracellular space] <-> guanine [periplasm] | several | - | COJAGOOJ_02919 | -
inosine transport via diffusion (extracellular to periplasm) | inosine [extracellular space] <-> inosine [periplasm] | several | - | COJAGOOJ_02919 | -
maltoseMaltotriose transport via diffusion (extracellular to periplasm) irreversible | maltose [extracellular space] -> maltose [periplasm] | several | - | COJAGOOJ_03728 | -
deoxyuridine transport via diffusion (extracellular to periplasm) | 2'-deoxyuridine [extracellular space] <-> 2'-deoxyuridine [periplasm] | several | - | COJAGOOJ_02919 | -
aerobactin secretion (to extracellular) | aerobactinate(3-) [periplasm] + hydron [periplasm] -> aerobactinate(3-) [extracellular space] + hydron [cytosol] | several | - | - | -
uridine transport via diffusion (extracellular to periplasm) | uridine [extracellular space] <-> uridine [periplasm] | several | - | COJAGOOJ_02919 | -
protoheme transport irreversible out via diffusion (periplasm to extracellular) | ferroheme b(2-) [periplasm] -> ferroheme b(2-) [extracellular space] | several | - | - | -
Fatty acid (dodecanoate) transport via facilitated irreversible diffusion (extracellular to periplasm) | dodecanoate [extracellular space] -> dodecanoate [periplasm] | several | - | COJAGOOJ_00914 | -
Tetradecanoate transport via facilitated irreversible diffusion (extracellular to periplasm) | tetradecanoate [extracellular space] -> tetradecanoate [periplasm] | several | - | COJAGOOJ_00914 | -
Hexadecanoate transport via facilitated irreversible diffusion (extracellular to periplasm) | hexadecanoate [extracellular space] -> hexadecanoate [periplasm] | several | - | COJAGOOJ_00914 | -
Octadecanoate transport via facilitated irreversible diffusion (extracellular to periplasm) | octadecanoate [extracellular space] -> octadecanoate [periplasm] | several | - | COJAGOOJ_00914 | -
Octadecenoate (n-C18:1) transport via facilitated irreversible diffusion (extracellular to periplasm) | oleate [extracellular space] -> oleate [periplasm] | several | - | COJAGOOJ_00914 | -
adenosine transport via diffusion (extracellular to periplasm) | adenosine [extracellular space] <-> adenosine [periplasm] | several | - | COJAGOOJ_02919 | -
deoxyadenosine transport via diffusion (extracellular to periplasm) | 2'-deoxyadenosine [extracellular space] <-> 2'-deoxyadenosine [periplasm] | several | - | COJAGOOJ_02919 | -
deoxycytidine transport via diffusion (extracellular to periplasm) | 2'-deoxycytidine [extracellular space] <-> 2'-deoxycytidine [periplasm] | several | - | COJAGOOJ_02919 | -
N-acetylneuraminate transport via diffusion (extracellular to periplasm) | N-acetyl-beta-neuraminate [extracellular space] <-> N-acetyl-beta-neuraminate [periplasm] | several | - | COJAGOOJ_02424 or COJAGOOJ_01043 | -
copper transport out via proton antiport | copper(1+) [cytosol] + hydron [extracellular space] -> copper(1+) [extracellular space] + hydron [cytosol] | several | - | COJAGOOJ_02787 and COJAGOOJ_02785 and COJAGOOJ_02786 and COJAGOOJ_02784 | -
Tetradecenoate transport via facilitated irreversible diffusion (extracellular to periplasm) | myristoleate [extracellular space] -> myristoleate [periplasm] | several | - | COJAGOOJ_00914 | -
Hexadecenoate transport via facilitated irreversible diffusion (extracellular to periplasm) | palmitoleate [extracellular space] -> palmitoleate [periplasm] | several | - | COJAGOOJ_00914 | -
myo-inositol phosphate transport via diffusion (extracellular to periplasm) | myo-inositol hexakisphosphate(12-) [extracellular space] -> myo-inositol hexakisphosphate(12-) [periplasm] | several | - | - | -
Chloramphenicol transport via TolC system | chloramphenicol [periplasm] + hydron [periplasm] -> chloramphenicol [extracellular space] + hydron [cytosol] | several | - | (COJAGOOJ_02865 and COJAGOOJ_00237 and COJAGOOJ_00796) or (COJAGOOJ_02865 and COJAGOOJ_00237 and COJAGOOJ_02866) | -
Minocycline transport via TolC system | hydron [periplasm] + minocycline zwitterion [periplasm] -> hydron [cytosol] + minocycline zwitterion [extracellular space] | several | - | (COJAGOOJ_02865 and COJAGOOJ_00237 and COJAGOOJ_00796) or (COJAGOOJ_02865 and COJAGOOJ_00237 and COJAGOOJ_02866) | -
Doxorubicin transport via TolC system | doxorubicin [periplasm] + hydron [periplasm] -> doxorubicin [extracellular space] + hydron [cytosol] | several | - | (COJAGOOJ_02865 and COJAGOOJ_00237 and COJAGOOJ_02866) or (COJAGOOJ_02865 and COJAGOOJ_00237 and COJAGOOJ_00796) | -
Tetracycline transport via TolC system | hydron [periplasm] + tetracycline zwitterion [periplasm] -> hydron [cytosol] + tetracycline zwitterion [extracellular space] | several | - | (COJAGOOJ_02865 and COJAGOOJ_00237 and COJAGOOJ_00796) or (COJAGOOJ_02865 and COJAGOOJ_00237 and COJAGOOJ_02866) | -
Methane Transport(extracellular via diffusion) | methane [extracellular space] <-> methane [periplasm] | several | - | - | -
2-Deoxy-D-glucose transport via diffusion (extracellular) | 2-deoxy-D-glucopyranose [extracellular space] <-> 2-deoxy-D-glucopyranose [periplasm] | several | - | COJAGOOJ_02026 or COJAGOOJ_03105 or COJAGOOJ_01043 or COJAGOOJ_02424 | -
Cob(1)alamin transport via ton system (extermal) | cob(I)alamin(1-) [extracellular space] + hydron [periplasm] -> cob(I)alamin(1-) [periplasm] + hydron [cytosol] | several | - | COJAGOOJ_02127 and COJAGOOJ_00266 and COJAGOOJ_00265 and COJAGOOJ_03800 | -
Cobinamide transport via ton system (extermal) | cobinamide [extracellular space] + hydron [periplasm] -> cobinamide [periplasm] + hydron [cytosol] | several | - | COJAGOOJ_02127 and COJAGOOJ_00266 and COJAGOOJ_00265 and COJAGOOJ_03800 | -
Ai2 transport, outer membrane | (2R,4S)-2-methyltetrahydrofuran-2,3,3,4-tetrol [extracellular space] <-> (2R,4S)-2-methyltetrahydrofuran-2,3,3,4-tetrol [periplasm] | several | - | COJAGOOJ_01043 or COJAGOOJ_02424 or COJAGOOJ_03105 or COJAGOOJ_02026 | -
cesium transport via diffusion | caesium(1+) [extracellular space] <-> caesium(1+) [periplasm] | several | - | COJAGOOJ_02424 or COJAGOOJ_01043 or COJAGOOJ_03105 or COJAGOOJ_02026 | -
Adenosylcobalimin transport via ton system (extermal) | cobamamide [extracellular space] + hydron [periplasm] -> cobamamide [periplasm] + hydron [cytosol] | several | - | COJAGOOJ_02127 and COJAGOOJ_00266 and COJAGOOJ_00265 and COJAGOOJ_03800 | -
methylphosphonic acid transport via diffusion (extracellular to periplasm) | methylphosphonate(1-) [extracellular space] <-> methylphosphonate(1-) [periplasm] | several | - | COJAGOOJ_02424 or COJAGOOJ_03105 or COJAGOOJ_01043 or COJAGOOJ_02026 | -
p-aminobenzoyl glutamate transport via diffusion (extracellular to periplasm) | N-(4-aminobenzoyl)-L-glutamate [extracellular space] <-> N-(4-aminobenzoyl)-L-glutamate [periplasm] | several | - | COJAGOOJ_03105 or COJAGOOJ_02026 or COJAGOOJ_01043 or COJAGOOJ_02424 | -
2,3-dihydroxypropane 1-sulfonate transport via diffusion | 3-sulfopropanediol(1-) [extracellular space] <-> 3-sulfopropanediol(1-) [periplasm] | several | - | GAP | -
sulphoquinovose transport via diffusion | 6-sulfo-alpha-D-quinovose(1-) [extracellular space] <-> 6-sulfo-alpha-D-quinovose(1-) [periplasm] | several | - | GAP | -
Novobiocin transport via TolC system | hydron [periplasm] + novobiocin [periplasm] -> hydron [cytosol] + novobiocin [extracellular space] | several | - | (COJAGOOJ_02865 and COJAGOOJ_00237 and COJAGOOJ_00796) or (COJAGOOJ_02865 and COJAGOOJ_00237 and COJAGOOJ_02866) | -
Novobiocin transport via diffusion (extracellular to periplasm) | novobiocin [extracellular space] <-> novobiocin [periplasm] | several | - | none (spontaneous) | -
Rifampin transport via TolC system | hydron [periplasm] + rifampicin [periplasm] -> hydron [cytosol] + rifampicin [extracellular space] | several | - | (COJAGOOJ_02865 and COJAGOOJ_00237 and COJAGOOJ_02866) or (COJAGOOJ_02865 and COJAGOOJ_00237 and COJAGOOJ_00796) | -
Rifampin transport via diffusion (extracellular to periplasm) | rifampicin [extracellular space] <-> rifampicin [periplasm] | several | - | none (spontaneous) | -

Subsystem: Transport, Outer Membrane